NAD metabolism in Escherichia coli TW09109
Subsystem of AGORA2 Escherichia coli TW09109, a genome-scale metabolic model of Escherichia coli TW09109, version 2.01. It holds 18 reactions and 16 genes.

1. L-aspartate oxidase, EC 1.4.3.16
   L-aspartate + H2O + O2 → Hydrogen peroxide + Ammonium + Oxaloacetate  (cytosol)
   Genes: ECTW09109_RS08535

2. L-aspartate oxidase, EC 1.4.3.16
   L-aspartate + Fumarate → H+ + Iminoaspartate + Succinate  (cytosol)

3. quinolinate synthase, EC 4.1.99.-
   Dihydroxyacetone phosphate + Iminoaspartate → 2 H2O + phosphate + quinolinate(2-)  (cytosol)
   Genes: 1005520.3.2297.peg

4. Nicotinate-Nucleotide Diphosphorylase (Carboxylating), EC 2.4.2.19
   2 H+ + 5-Phospho-alpha-D-ribose 1-diphosphate + quinolinate(2-) → CO2 + Nicotinate D-ribonucleotide + Diphosphate  (cytosol)
   Genes: 1005520.3.325.peg

5. Nicotinate-Nucleotide Adenylyltransferase, EC 2.7.7.1, 2.7.7.18
   ATP + H+ + Nicotinate D-ribonucleotide → Deamino-NAD+ + Diphosphate  (cytosol)
   Genes: 1005520.3.895.peg

6. NAD synthase (nh3), EC 6.3.1.5, 6.3.5.1
   ATP + Deamino-NAD+ + Ammonium → AMP + H+ + NAD+ + Diphosphate  (cytosol)
   Genes: 1005520.3.2649.peg

7. Nicotinate-nucleotide dimethylbenzimidazole phosphoribosyltransferase, EC 2.4.2.21
   5,6-Dimethylbenzimidazole + Nicotinate D-ribonucleotide → N1-(5-Phospho-alpha-D-ribosyl)-5,6-dimethylbenzimidazole + H+ + Nicotinate  (cytosol)
   Genes: ECTW09109_RS12145

8. NAPRTase, EC 2.4.2.11
   H+ + Nicotinate + 5-Phospho-alpha-D-ribose 1-diphosphate → Nicotinate D-ribonucleotide + Diphosphate  (cytosol)
   Genes: ECTW09109_RS19075

9. Nicotinate D-Ribonucleotide Phosphohydrolase, EC 3.1.3.-, 3.1.3.5
   H2O + Nicotinate D-ribonucleotide → Nicotinate D-ribonucleoside + phosphate  (cytosol)
   Genes: ECTW09109_RS21915

10. nucleotide phosphatase, EC 2.4.2.1
   H+ + Nicotinate + alpha-D-Ribose 1-phosphate ⇌ Nicotinate D-ribonucleoside + phosphate  (cytosol)
   Genes: ECTW09109_RS24420

11. L-aspartate oxidase, EC 1.4.3.16
   L-aspartate + O2 → Hydrogen peroxide + H+ + Iminoaspartate  (cytosol)
   Genes: 1005520.3.3814.peg

12. NAD Kinase, EC 2.7.1.23
   ATP + NAD+ → ADP + H+ + NADP+  (cytosol)
   Genes: ECTW09109_RS08355

13. NAD kinase (dTTP), EC 2.7.1.23
   dTTP + NAD+ → dTDP + H+ + NADP+  (cytosol)
   Genes: ECTW09109_RS08355

14. nicotinamide-nucleotide adenylyltransferase, EC 2.7.7.1, 2.7.7.18
   ATP + H+ + NMN → NAD+ + Diphosphate  (cytosol)
   Genes: ECTW09109_RS24395

15. NMN phosphatase, EC 3.1.3.2
   ADP + H+ + NMN → ATP + N-Ribosylnicotinamide  (cytosol)
   Genes: ECTW09109_RS24395

16. Purine-Nucleoside Phosphorylase, EC 2.4.2.-, 2.4.2.1
   phosphate + N-Ribosylnicotinamide ⇌ H+ + Nicotinamide + alpha-D-Ribose 1-phosphate  (cytosol)
   Genes: ECTW09109_RS24420

17. nicotinamidase, EC 3.5.1.19
   H2O + Nicotinamide → Nicotinate + Ammonium  (cytosol)
   Genes: ECTW09109_RS13550

18. NAD(P) transhydrogenase (B-specific), EC 1.6.1.1
   NAD+ + NADPH ⇌ NADH + NADP+  (cytosol)
   Genes: ECTW09109_RS01590 or ECTW09109_RS14355 or ECTW09109_RS14360

Genes: ECTW09109_RS08535, 1005520.3.3814.peg, ECTW09109_RS08355, 1005520.3.2649.peg, ECTW09109_RS19075, ECTW09109_RS24395, ECTW09109_RS13550, 1005520.3.895.peg, ECTW09109_RS12145, 1005520.3.325.peg, ECTW09109_RS24420, ECTW09109_RS21915, 1005520.3.2297.peg, ECTW09109_RS01590, ECTW09109_RS14355, ECTW09109_RS14360